# Phenylalanine metabolism - Bradyrhizobium sp. Ash2021
KEGG pathway braa00360
Organism: Bradyrhizobium sp. Ash2021 (Prokaryotes > Bacteria > Alphaproteobacteria > Bradyrhizobium)
Projected from a reference pathway through KEGG orthologs, so not all of it need apply to this organism.
Only part of this genome's gene assignments is listed here.
Class: Metabolism > Amino acid metabolism

Phenylacetate degradation, phenylaxetate => acetyl-CoA/succinyl-CoA (module M00878, partly present)
Step 1: Phenylacetic acid => Phenylacetyl-CoA. ATP + Phenylacetic acid + CoA <=> AMP + Diphosphate + Phenylacetyl-CoA (R02539, EC 6.2.1.30). Catalysed by phenylacetate-CoA ligase: paaF (NL528_15905).
Step 2: Phenylacetyl-CoA => 2-(1,2-Epoxy-1,2-dihydrophenyl)acetyl-CoA. Phenylacetyl-CoA + Oxygen + NADPH + H+ <=> 2-(1,2-Epoxy-1,2-dihydrophenyl)acetyl-CoA + H2O + NADP+ (R09838, EC 1.14.13.149). Catalysed by ring-1,2-phenylacetyl-CoA epoxidase subunit PaaA: paaA (NL528_15875); ring-1,2-phenylacetyl-CoA epoxidase subunit PaaB: paaB (NL528_15880); ring-1,2-phenylacetyl-CoA epoxidase subunit PaaC: paaC (NL528_15885); ring-1,2-phenylacetyl-CoA epoxidase subunit PaaD: paaJ (NL528_15890); ring-1,2-phenylacetyl-CoA epoxidase subunit PaaE: paaK (NL528_15895).
Step 3: 2-(1,2-Epoxy-1,2-dihydrophenyl)acetyl-CoA <=> 2-Oxepin-2(3H)-ylideneacetyl-CoA (R09837, EC 5.3.3.18). Catalysed by 2-(1,2-epoxy-1,2-dihydrophenyl)acetyl-CoA isomerase: NL528_16150, NL528_28580, NL528_43535.
Step 4: 2-Oxepin-2(3H)-ylideneacetyl-CoA => 3-Oxo-5,6-dehydrosuberyl-CoA semialdehyde. Reaction R09836.
Step 5: 3-Oxo-5,6-dehydrosuberyl-CoA semialdehyde => 3-Oxo-5,6-dehydrosuberyl-CoA. Reaction R09820.
Step 6: 3-Oxo-5,6-dehydrosuberyl-CoA => 5-Carboxy-2-pentenoyl-CoA. 3-Oxo-5,6-dehydrosuberyl-CoA + CoA <=> 5-Carboxy-2-pentenoyl-CoA + Acetyl-CoA (R09839, EC 2.3.1.223). Catalysed by 2-(1,2-epoxy-1,2-dihydrophenyl)acetyl-CoA isomerase: NL528_16150, NL528_28580, NL528_43535.
Step 7: 5-Carboxy-2-pentenoyl-CoA => (3S)-3-Hydroxyadipyl-CoA. 5-Carboxy-2-pentenoyl-CoA + H2O <=> (3S)-3-Hydroxyadipyl-CoA (R06942, EC 4.2.1.17). Catalysed by enoyl-CoA hydratase: NL528_16680.
Step 8: (3S)-3-Hydroxyadipyl-CoA => 3-Oxoadipyl-CoA. (3S)-3-Hydroxyadipyl-CoA + NAD+ <=> 3-Oxoadipyl-CoA + NADH + H+ (R06941, EC 1.1.1.157). Catalysed by 3-hydroxybutyryl-CoA dehydrogenase: NL528_07020, NL528_22630.
Step 9: 3-Oxoadipyl-CoA => Succinyl-CoA. Reaction R00829.

Further reactions
  trans-Cinnamate => cis-3-(3-Carboxyethenyl)-3,5-cyclohexadiene-1,2-diol. trans-Cinnamate + Oxygen + NADH + H+ <=> cis-3-(3-Carboxyethenyl)-3,5-cyclohexadiene-1,2-diol + NAD+ (R06783, EC 1.14.12.19). Catalysed by 3-phenylpropionate/trans-cinnamate dioxygenase ferredoxin reductase component: NL528_15610.
  trans-3-Hydroxycinnamate => trans-2,3-Dihydroxycinnamate. trans-3-Hydroxycinnamate + Oxygen + NADH + H+ <=> trans-2,3-Dihydroxycinnamate + H2O + NAD+ (R06787, EC 1.14.13.127). Catalysed by 3-(3-hydroxy-phenyl)propionate hydroxylase: NL528_02765.
  2-Hydroxy-2,4-pentadienoate => 4-Hydroxy-2-oxopentanoate. 2-Hydroxy-2,4-pentadienoate + H2O <=> 4-Hydroxy-2-oxopentanoate (R02601, EC 4.2.1.80). Catalysed by 2-keto-4-pentenoate hydratase: NL528_29265.
  3-(3-Hydroxyphenyl)propanoic acid => 3-(2,3-Dihydroxyphenyl)propanoate. 3-(3-Hydroxyphenyl)propanoic acid + Oxygen + NADH + H+ <=> 3-(2,3-Dihydroxyphenyl)propanoate + H2O + NAD+ (R06786, EC 1.14.13.127). Catalysed by 3-(3-hydroxy-phenyl)propionate hydroxylase: NL528_02765.
  Phenylpropanoate => cis-3-(Carboxy-ethyl)-3,5-cyclo-hexadiene-1,2-diol. Phenylpropanoate + Oxygen + NADH + H+ <=> cis-3-(Carboxy-ethyl)-3,5-cyclo-hexadiene-1,2-diol + NAD+ (R06782, EC 1.14.12.19). Catalysed by 3-phenylpropionate/trans-cinnamate dioxygenase ferredoxin reductase component: NL528_15610.
  Phenylacetyl-CoA => Phenylacetic acid. Phenylacetyl-CoA + H2O <=> Phenylacetic acid + CoA (R09840, EC 3.1.2.-). Catalysed by acyl-CoA thioesterase: paaI (NL528_15900).
  Phenyllactate <=> Phenylpyruvate. Phenyllactate + NAD+ <=> Phenylpyruvate + NADH + H+ (R01370, EC 1.1.1.237). Catalysed by hydroxycarboxylate dehydrogenase B: NL528_07120, NL528_16365.
  Phenylpyruvate <=> L-Phenylalanine. L-Phenylalanine + 2-Oxoglutarate <=> Phenylpyruvate + L-Glutamate (R00694, EC 2.6.1.1, 2.6.1.9). Catalysed by aspartate aminotransferase: NL528_10685; histidinol-phosphate aminotransferase: NL528_06090, hisC (NL528_07185), NL528_27385.
  D-Phenylalanine => Phenylpyruvate. D-Phenylalanine + H2O + Quinone <=> Phenylpyruvate + Ammonia + Hydroquinone (R01374, EC 1.4.5.1). Catalysed by D-amino-acid dehydrogenase: NL528_37810.
  Phenylpyruvate => 2-Hydroxyphenylacetate. Phenylpyruvate + Oxygen <=> 2-Hydroxyphenylacetate + CO2 (R01372, EC 1.13.11.27). Catalysed by 4-hydroxyphenylpyruvate dioxygenase: hppD (NL528_02800).
  D-Phenylalanine <=> Phenylpyruvate. D-Phenylalanine + 2-Oxoglutarate <=> Phenylpyruvate + D-Glutamate (R01582, EC 2.6.1.21). Catalysed by D-alanine transaminase: NL528_09460.
  2-Phenylacetamide => Phenylacetic acid. 2-Phenylacetamide + H2O <=> Phenylacetic acid + Ammonia (R02540, EC 3.5.1.4). Catalysed by amidase: NL528_05635, NL528_09170, NL528_15485, NL528_15940, NL528_24745, NL528_24780, NL528_24785, NL528_28080, NL528_29305, NL528_35635, NL528_41405.
  L-Phenylalanine => 2-Phenylacetamide. L-Phenylalanine + Oxygen <=> 2-Phenylacetamide + CO2 (R00698, EC 1.11.1.21). Catalysed by catalase-peroxidase: katG (NL528_28090).
  L-Phenylalanine => Phenethylamine. L-Phenylalanine <=> Phenethylamine + CO2 (R00699, EC 4.1.1.28). Catalysed by aromatic-L-amino-acid/L-tryptophan decarboxylase: NL528_30840.
  Phenethylamine <=> Phenylacetaldehyde. Phenethylamine + Oxygen + H2O <=> Phenylacetaldehyde + Ammonia + Hydrogen peroxide (R02613, EC 1.4.3.4). Catalysed by monoamine oxidase: NL528_01695, NL528_42240.
  Phenyllactate <=> Phenylpyruvate. Phenyllactate + NADP+ <=> Phenylpyruvate + NADPH + H+ (R01371, EC 1.1.1.237). Catalysed by hydroxycarboxylate dehydrogenase B: NL528_07120, NL528_16365.
